B_longum_subsp_infantis (cdanielmachado/carveme_paper): Oxidative Phosphorylation
Organism: an organism or community that the file does not name
7 reactions and 8 genes.
The model file names no subsystems; reactions are grouped by the subsystem or pathway that their identifiers have in BiGG, VMH, KEGG or MetaCyc, so a group may be only a fragment of its pathway.

- ATP [cytosol] + H2O [cytosol] + Calcium [extracellular space] -> ADP [cytosol] + Calcium [cytosol] + H+ [cytosol] + Phosphate [cytosol]. Calcium transport via ABC system (EC 3.6.3.8), encoded by BAJ70117_1.
- 2-Demethylmenaquinol 8 [cytosol] + Dimethyl sulfoxide [extracellular space] -> 2-Demethylmenaquinone 8 [cytosol] + Dimethyl sulfide [extracellular space] + H2O [extracellular space]. Dimethyl sulfoxide reductase (Demethylmenaquinol 8), no gene assigned.
- H+ + NADPH + Ubiquinone-8 -> NADP+ + Ubiquinol-8 in the cytosol. NADPH Quinone Reductase (Ubiquinone-8), encoded by BAJ69633_1.
- NAD+ + NADPH -> NADH + NADP+ in the cytosol. NAD transhydrogenase (EC 1.6.1.3), encoded by BAJ69214_1 and BAJ69215_1 and BAJ69216_1.
- H+ + NADPH + Oxidized thioredoxin -> NADP+ + Reduced thioredoxin in the cytosol. Thioredoxin reductase (NADPH) (EC 1.8.1.9), encoded by BAJ67631_1 or BAJ69732_1 or BAJ70140_1.
- Menaquinol 8 [cytosol] + Trithionate [periplasm] -> 4 H+ [cytosol] + Menaquinone 8 [cytosol] + Sulfite [periplasm] + Thiosulfate [periplasm]. Trithionate Reductase, no gene assigned.
- Ubiquinol-8 [cytosol] + 2 H+ [periplasm] + Thiosulfate [periplasm] -> 2 H+ [cytosol] + Ubiquinone-8 [cytosol] + Hydrogen sulfide [periplasm] + Sulfite [periplasm]. Thiosulfate Dehydrogenase ubiquinone 8  periplasm, no gene assigned.

Genes: BAJ70117_1, BAJ69633_1, BAJ69214_1, BAJ69215_1, BAJ69216_1, BAJ67631_1, BAJ69732_1, BAJ70140_1